Glutamate metabolism in an organism or community that the file does not name
Subsystem of SRR9206140.asm1 (Gibbons-Lab/2021_microbiome_course_data), a genome-scale metabolic model of an organism or community that the file does not name. It holds 8 reactions and 16 genes.
The model file names no subsystems; reactions are grouped by the subsystem or pathway that their identifiers have in BiGG, VMH, KEGG or MetaCyc, so a group may be only a fragment of its pathway.

1. Glutaminase, EC 1.4.1.13, 1.4.7.1, 3.5.1.2, 3.5.1.38, 4.3.3.6, 6.3.4.2, 6.3.5.2, 6.3.5.4, 6.3.5.5
   L-Glutamine + H2O => L-Glutamate + Ammonium  (periplasm)
   Genes: k141_79_59 or k141_92_20
   Rhea 15889, 15890; KEGG R00256; MetaNetX MNXR100030

2. Glutamine synthetase, EC 6.3.1.2
   ATP + L-Glutamate + Ammonium => ADP + L-Glutamine + H+ + Phosphate  (cytosol)
   Genes: k141_85_16
   Rhea 16169, 16170; KEGG R00253; MetaNetX MNXR100024

3. Glutaminase, EC 1.4.1.13, 1.4.7.1, 3.5.1.2, 3.5.1.38, 4.3.3.6, 6.3.4.2, 6.3.5.2, 6.3.5.4, 6.3.5.5
   L-Glutamine + H2O => L-Glutamate + Ammonium  (cytosol)
   Genes: k141_10_41 or k141_79_25 or k141_79_26 or k141_79_52 or k141_83_24 or k141_83_35 or k141_85_32 or k141_92_20
   Rhea 15889, 15890; KEGG R00256; MetaNetX MNXR100030

4. Glutamate Decarboxylase, EC 4.1.1.15
   L-Glutamate + H+ => 4-Aminobutanoate + CO2  (cytosol)
   Genes: k141_10_40 or k141_95_40
   Rhea 17785, 17786; KEGG R00261; MetaNetX MNXR95942

5. Glutamate dehydrogenase  NAD, EC 1.4.1.2, 1.4.1.3, 1.4.1.4
   L-Glutamate + H2O + NAD+ <=> 2-Oxoglutarate + H+ + NADH + Ammonium  (cytosol)
   Genes: k141_53_95
   Rhea 15133, 15134; KEGG R00243; MetaNetX MNXR100085

6. Glutamate dehydrogenase (NADP), EC 1.4.1.13, 1.4.1.3, 1.4.1.4
   L-Glutamate + H2O + NADP+ <=> 2-Oxoglutarate + H+ + NADPH + Ammonium  (cytosol)
   Genes: k141_53_95 or (k141_79_29 and k141_83_35)
   Rhea 11612, 11613; KEGG R00248; MetaNetX MNXR100086

7. Glutamate synthase  NADH2, EC 1.4.1.14
   2-Oxoglutarate + L-Glutamine + H+ + NADH => 2 L-Glutamate + NAD+  (cytosol)
   Genes: k141_132_22 or k141_79_29 or k141_83_35 or (k141_79_29 and k141_79_30)
   Rhea 13753, 13754; KEGG R00093; MetaNetX MNXR100289

8. Glutamate synthase (NADPH), EC 1.4.1.13
   2-Oxoglutarate + L-Glutamine + H+ + NADPH => 2 L-Glutamate + NADP+  (cytosol)
   Genes: k141_132_22 or k141_79_29 or k141_83_35 or (k141_79_29 and k141_79_30) or (k141_79_29 and k141_83_35)
   Rhea 15501, 15502; KEGG R00114; MetaNetX MNXR100291